# Sulfur cycle - Tatumella citrea
KEGG pathway tci01320
Organism: Tatumella citrea (Prokaryotes > Bacteria > Enterobacteria > Tatumella)
Projected from a reference pathway through KEGG orthologs, so not all of it need apply to this organism.
Class: Pathway map

## Assimilatory sulfate reduction, sulfate => H2S (module M00176, complete in this genome)
Step 1: Sulfate => Adenylyl sulfate. ATP + Sulfate <=> Diphosphate + Adenylyl sulfate (R00529, EC 2.7.7.4). Catalysed by sulfate adenylyltransferase subunit 1: A7K98_04800; sulfate adenylyltransferase subunit 2: A7K98_04795.
Step 2: Adenylyl sulfate => 3'-Phosphoadenylyl sulfate. ATP + Adenylyl sulfate <=> ADP + 3'-Phosphoadenylyl sulfate (R00509, EC 2.7.1.25). Catalysed by adenylylsulfate kinase: A7K98_04805.
Step 3: 3'-Phosphoadenylyl sulfate => Sulfite. Thioredoxin + 3'-Phosphoadenylyl sulfate <=> Thioredoxin disulfide + Sulfite + Adenosine 3',5'-bisphosphate (R02021, EC 1.8.4.8). Catalysed by phosphoadenosine phosphosulfate reductase: A7K98_04780.
Step 4: Sulfite => Hydrogen sulfide. Hydrogen sulfide + 3 NADP+ + 3 H2O <=> Sulfite + 3 NADPH + 3 H+ (R00858, EC 1.8.1.2). Catalysed by sulfite reductase (NADPH) flavoprotein alpha-component: A7K98_04770, A7K98_20595; sulfite reductase (NADPH) hemoprotein beta-component: A7K98_04775.

## Further reactions
  Hydrogen sulfide => L-Cysteine. O-Acetyl-L-serine + Hydrogen sulfide <=> L-Cysteine + Acetate (R00897, EC 2.5.1.47). Catalysed by cysteine synthase: A7K98_05380, A7K98_14350.

## Modules complete in this genome
  Cysteine biosynthesis, serine => cysteine (M00021)
  Assimilatory sulfate reduction, sulfate => H2S (M00176)
